One subsystem of 41276.4 (emmamglass/ProbioticsAndWomensHealth), a genome-scale metabolic model of Brevundimonas vesicularis: 28 reactions and 30 genes.
The model file names no subsystems; reactions are grouped by the subsystem or pathway that their identifiers have in BiGG, VMH, KEGG or MetaCyc, so a group may be only a fragment of its pathway.
The model names genes by KEGG entries, such as bvc:CEP68_11420. These are probably homologs, not this organism's own genes.

1. Homoserine O-Succinyltransferase, EC 2.3.1.46
   L-Homoserine + Succinyl-CoA => O-Succinyl-L-homoserine + CoA  (cytosol)
   Genes: bvc:CEP68_11420

2. METBALT-RXN, EC 2.5.1.48, 4.3.1.-
   H2O + O-Succinyl-L-homoserine => NH3 + Succinate + H+ + 2-Oxobutyrate  (cytosol)
   Genes: bvc:CEP68_11415

3. O-Succinylhomoserine (Thiol)-Lyase, EC 2.5.1.48, 4.2.99.9
   L-Cysteine + O-Succinyl-L-homoserine => Succinate + H+ + (2R)-2-azaniumyl-4-{[(2R)-2-azaniumyl-2-carboxylatoethyl]sulfanyl}butanoate  (cytosol)
   Genes: bvc:CEP68_11415

4. Beta-cystathionase, EC 4.4.1.8
   (2R)-2-azaniumyl-4-{[(2R)-2-azaniumyl-2-carboxylatoethyl]sulfanyl}butanoate + H2O => NH3 + Pyruvate + Homocysteine  (cytosol)
   Genes: bvc:CEP68_16660

5. L-Cystine L-Cysteine-Lyase (Deaminating), EC 4.4.1.1, 4.4.1.8
   L-Cystine + H2O <=> Thiocysteine + NH3 + Pyruvate  (cytosol)
   Genes: bvc:CEP68_14305 or bvc:CEP68_16660

6. L-cysteate bisulfite-lyase (deaminating), EC 4.4.1.25
   H2O + L-Cysteate <=> NH3 + Pyruvate + Sulfite  (cytosol)
   Genes: bvc:CEP68_11000

7. 3-Mercaptopyruvate:cyanide sulfurtransferase, EC 2.8.1.2
   Sulfite + Mercaptopyruvate <=> Pyruvate + H2S2O3  (cytosol)
   Genes: bvc:CEP68_16675

8. 5-Methyltetrahydrofolate:L-homocysteine S-methyltransferase, EC 2.1.1.13
   Homocysteine + 5-Methyltetrahydrofolate <=> L-Methionine + Tetrahydrofolate  (cytosol)
   Genes: gfo:GFO_0333 or bvc:CEP68_15165 or daa:AKL17_2636 or bvc:CEP68_15160

9. Methionine Adenosyltransferase, EC 2.5.1.6
   H2O + ATP + L-Methionine => Phosphate + PPi + S-Adenosyl-L-methionine + H+  (cytosol)
   Genes: bvc:CEP68_10695

10. DNA (cytosine-5-)-methyltransferase, EC 2.1.1.37
   DNA cytosine + S-Adenosyl-L-methionine <=> DNA 5-methylcytosine + S-Adenosyl-homocysteine + H+  (cytosol)
   Genes: bvc:CEP68_09655 or gle:CJD39_08640 or brev:E7T10_04755 or nah:F5544_06875 or amij:EQM06_00700

11. S-Adenosyl-L-homocysteine homocysteinylribohydrolase, EC 3.2.2.9
   H2O + S-Adenosyl-homocysteine <=> S-Ribosylhomocysteine + Adenine  (cytosol)
   Genes: bvc:CEP68_01880

12. 5'-methylthioadenosine nucleosidase, EC 3.2.2.16, 3.2.2.9
   5-Methylthioadenosine + H2O <=> 5-Methylthio-D-ribose + Adenine  (cytosol)
   Genes: bvc:CEP68_01880

13. S-Methyl-5'-Thioadenosine:Phosphate S-Methyl-5-Thio-Alpha-D-Ribosyl-Transferase, EC 2.4.2.28
   methylthioribose-1-phosphate + Adenine => Phosphate + 5-Methylthioadenosine  (cytosol)
   Genes: thef:E1B22_09150

14. Putrescine Aminopropyltransferase, EC 2.5.1.16
   S-Adenosylmethioninamine + Putrescine <=> H+ + 5-Methylthioadenosine + Spermidine  (cytosol)
   Genes: pchi:PC41400_28735

15. S-Adenosylmethioninamine:Spermidine 3-Aminopropyltransferase, EC 2.5.1.16, 2.5.1.22
   Spermine + H+ + 5-Methylthioadenosine <=> Spermidine + S-Adenosylmethioninamine  (cytosol)
   Genes: pchi:PC41400_28735

16. ADENOSYLHOMOCYSTEINASE-RXN, EC 3.3.1.1
   H2O + S-Adenosyl-homocysteine <=> Homocysteine + Adenosine  (cytosol)
   Genes: brg:A4249_12190

17. 5-Methyltetrahydropteroyltriglutamate---Homocysteine S-Methyltransferase, EC 2.1.1.14
   Homocysteine + 5-Methyltetrahydropteroyltri-L-glutamate => L-Methionine + Tetrahydropteroyltri-L-glutamate  (cytosol)
   Genes: bvc:CEP68_12715

18. L-methionine:oxidized-thioredoxin S-oxidoreductase, EC 1.8.4.13, 1.8.4.14
   H2O + L-Methionine + trdox <=> L-Methionine S-oxide + trdrd  (cytosol)
   Genes: bvc:CEP68_03740

19. Acetyl-CoA:L-homoserine O-acetyltransferase, EC 2.3.1.31
   Acetyl-CoA + L-Homoserine => O-Acetyl-L-homoserine + CoA  (cytosol)
   Genes: bvc:CEP68_11420

20. O-Acetyl-L-Homoserine Succinate-Lyase (Adding Cysteine), EC 2.5.1.48
   L-Cysteine + O-Acetyl-L-homoserine => Acetate + H+ + Cystathionine  (cytosol)
   Genes: bvc:CEP68_11415

21. 3-Mercaptolactate:NAD+ oxidoreductase, EC 1.1.1.27
   3-Mercaptolactate + NAD <=> NADH + H+ + Mercaptopyruvate  (cytosol)
   Genes: sya:A6768_15555

22. CGT, EC 2.6.1.1, 2.6.1.3
   Mercaptopyruvate + L-Glutamate <=> 2-Oxoglutarate + L-Cysteine  (cytosol)
   Genes: pdl:Pyrde_0918 or bvc:CEP68_15930

23. L-Cysteate:2-oxoglutarate aminotransferase, EC 2.6.1.1
   L-Cysteate + 2-Oxoglutarate <=> 3-Sulfopyruvate + L-Glutamate  (cytosol)
   Genes: pdl:Pyrde_0918 or bvc:CEP68_15930

24. 3-Sulfino-L-Alanine:2-Oxoglutarate Aminotransferase, EC 2.6.1.1
   3-Sulfinoalanine + 2-Oxoglutarate <=> 3-Sulfinopyruvate + L-Glutamate  (cytosol)
   Genes: pdl:Pyrde_0918 or bvc:CEP68_15930

25. (R)-2-hydroxyacid:NAD+ oxidoreductase, EC 1.1.1.272, 1.1.1.337
   (2R)-3-Sulfolactate + NAD <=> NADH + H+ + 3-Sulfopyruvate  (cytosol)
   Genes: bvc:CEP68_06805

26. L-Cysteine Hydrogen-Sulfide-Lyase (Deaminating; Pyruvate-Forming), EC 4.1.99.1, 4.4.1.1, 4.4.1.28
   H2O + L-Cysteine => NH3 + Pyruvate + H+ + H2S  (cytosol)
   Genes: bvc:CEP68_14305 or bvc:CEP68_16660

27. Cysteine Synthase, EC 2.5.1.47, 2.5.1.65
   H2S + O-Acetyl-L-serine => Acetate + L-Cysteine  (cytosol)
   Genes: bvc:CEP68_03200 or pfla:Pflav_073950 or bvc:CEP68_11970

28. Serine Acetyltransferase, EC 2.3.1.30
   Acetyl-CoA + L-Serine <=> CoA + O-Acetyl-L-serine  (cytosol)
   Genes: bvc:CEP68_14395

Genes: bvc:CEP68_11420, bvc:CEP68_01880, gfo:GFO_0333, bvc:CEP68_15165, daa:AKL17_2636, bvc:CEP68_15160, bvc:CEP68_14305, bvc:CEP68_16660, bvc:CEP68_09655, gle:CJD39_08640, brev:E7T10_04755, nah:F5544_06875, amij:EQM06_00700, pdl:Pyrde_0918, bvc:CEP68_15930, thef:E1B22_09150, bvc:CEP68_03200, pfla:Pflav_073950, bvc:CEP68_11970, bvc:CEP68_10695, bvc:CEP68_11000, sya:A6768_15555, bvc:CEP68_12715, bvc:CEP68_16675, brg:A4249_12190, bvc:CEP68_03740, bvc:CEP68_14395, pchi:PC41400_28735, bvc:CEP68_06805, bvc:CEP68_11415

Subsystem: Cysteine and methionine metabolism